Organism: Rattus norvegicus
Category: Metabolite Pathway / Metabolic
Propagated by homology from SMP0020934

## Summary
A triglyceride (TG, triacylglycerol, TAG, or triacylglyceride) is an ester derived from glycerol and three fatty acids. Triglycerides are the main constituents of body fat in humans and other animals, as well as vegetable fat. They are also present in the blood to enable the bidirectional transference of adipose fat and blood glucose from the liver, and are a major component of human skin oils. (Wikipedia) De novo biosynthesis of triglycerides is also known as the phosphatidic acid pathway, and it is mainly associated with the liver and adipose tissue. All membrane-localized enzymes are coloured dark green in the image. First, dihydroxyacetone phosphate (or glycerone phosphate) from glycolysis is used by the cytosolic enzyme glycerol-3-phosphate dehydrogenase [NAD(+)] to synthesize sn-glycerol 3-phosphate. Second, the mitochondrial outer membrane enzyme glycerol-3-phosphate acyltransferase esterifies an acyl-group to the sn-1 position of sn-glycerol 3-phosphate to form 1-acyl-sn-glycerol 3-phosphate (lysophosphatidic acid or LPA). The next three steps are localized to the endoplasmic reticulum membrane. The enzyme 1-acyl-sn-glycerol-3-phosphate acyltransferase converts LPA into phosphatidic acid (1,2-diacyl-sn-glycerol 3-phosphate) by esterifying an acyl-group to the sn-2 position of the glycerol backbone. Next, magnesium-dependent phosphatidate phosphatase catalyzes the conversion of phosphatidic acid into diacylglycerol. Last, the enzyme diacylglycerol O-acyltransferase synthesizes triacylglycerol from diacylglycerol and a fatty acyl-CoA.

## Proteins
Glycerol-3-phosphate dehydrogenase [NAD(+)], cytoplasmic (Gpd1, Q5I0F4)

## Metabolites
Coenzyme A; DG(14:1(9Z)/24:1(15Z)/0:0); Dihydroxyacetone phosphate; Glycerol 3-phosphate; Hydrogen Ion; LysoPA(14:1(9Z)/0:0); Myristoleoyl-CoA; NAD; NADH; Nervonoyl-CoA; PA(14:1(9Z)/24:1(15Z)); Phosphate; Stearidonoyl-CoA; TG(14:1(9Z)/24:1(15Z)/18:4(6Z,9Z,12Z,15Z)); Water

## Reactions among these elements
1. Dihydroxyacetone phosphate + NADH => Glycerol 3-phosphate + NAD; enzyme: Glycerol-3-phosphate dehydrogenase [NAD(+)], cytoplasmic
2. Myristoleoyl-CoA + Glycerol 3-phosphate => Coenzyme A + LysoPA(14:1(9Z)/0:0); enzyme: Glycerol-3-phosphate acyltransferase (Gpat2)
3. LysoPA(14:1(9Z)/0:0) + Nervonoyl-CoA => Coenzyme A + PA(14:1(9Z)/24:1(15Z)); enzyme: 1-Acyl-sn-glycerol-3-phosphate acyltransferase
4. PA(14:1(9Z)/24:1(15Z)) + Water => DG(14:1(9Z)/24:1(15Z)/0:0) + Phosphate; enzyme: Phosphatidate phosphatase
5. DG(14:1(9Z)/24:1(15Z)/0:0) + Stearidonoyl-CoA => TG(14:1(9Z)/24:1(15Z)/18:4(6Z,9Z,12Z,15Z)) + Coenzyme A; enzyme: Diacylglycerol O-acyltransferase

## References
PMID 15057822, PMID 22673903

Pathway: De Novo Triacylglycerol Biosynthesis TG(14:1(9Z)/24:1(15Z)/18:4(6Z,9Z,12Z,15Z)) (SMP0170570, PW172239)